Pentose phosphate pathway in Gemmiger sp. An120
Subsystem of 1965549.0 (lanl/friendlyNets), a genome-scale metabolic model of Gemmiger sp. An120. It holds 11 reactions and 12 genes.
The model file names no subsystems; reactions are grouped by the subsystem or pathway that their identifiers have in BiGG, VMH, KEGG or MetaCyc, so a group may be only a fragment of its pathway.

1. ATP:D-ribose 5-phosphotransferase, EC 2.7.1.15
   ATP + D-Ribose => ADP + H+ + ribose-5-phosphate  (cytosol)
   Genes: WP_087171240.1

2. D-ribose-5-phosphate aldose-ketose-isomerase, EC 5.3.1.6
   ribose-5-phosphate <=> D-Ribulose5-phosphate  (cytosol)
   Genes: WP_087172528.1

3. D-Ribulose-5-phosphate 3-epimerase, EC 5.1.3.1
   D-Ribulose5-phosphate <=> D-Xylulose5-phosphate  (cytosol)
   Genes: WP_087171902.1

4. Sedoheptulose-7-phosphate:D-glyceraldehyde-3-phosphate glycolaldehyde transferase, EC 2.2.1.1
   Glyceraldehyde3-phosphate + Sedoheptulose7-phosphate <=> ribose-5-phosphate + D-Xylulose5-phosphate  (cytosol)
   Genes: WP_087171795.1 or WP_087171796.1

5. ATP:D-ribose-5-phosphate diphosphotransferase, EC 2.7.6.1
   ATP + ribose-5-phosphate <=> AMP + H+ + PRPP  (cytosol)
   Genes: WP_087172323.1

6. D-Ribose 1,5-phosphomutase, EC 5.4.2.2, 5.4.2.7
   Ribose 1-phosphate <=> ribose-5-phosphate  (cytosol)
   Genes: WP_087170732.1

7. ATP:(R)-glycerate 2-phosphotransferase, EC 2.7.1.-, 2.7.1.165, 2.7.1.31
   ATP + Glycerate => ADP + H+ + 2-Phospho-D-glycerate  (cytosol)
   Genes: WP_087171749.1

8. 2-Deoxy-D-ribose 1-phosphate 1,5-phosphomutase, EC 5.4.2.7
   deoxyribose-1-phosphate <=> deoxyribose-5-phosphate  (cytosol)
   Genes: WP_087170732.1

9. 2-deoxy-D-ribose-5-phosphate acetaldehyde-lyase (D-glyceraldehyde-3-phosphate-forming), EC 4.1.2.4
   deoxyribose-5-phosphate <=> Acetaldehyde + Glyceraldehyde3-phosphate  (cytosol)
   Genes: WP_206406270.1

10. sedoheptulose-7-phosphate:D-glyceraldehyde-3-phosphate glyceronetransferase, EC 2.2.1.2
   Sedoheptulose7-phosphate + Glyceraldehyde3-phosphate <=> D-fructose-6-phosphate + D-Erythrose4-phosphate  (cytosol)
   Genes: WP_275532860.1 or WP_275532866.1 or WP_087171386.1

11. Deoxyribokinase, EC 2.7.1.15
   ADP + H+ + deoxyribose-5-phosphate <=> Thyminose + ATP  (cytosol)
   Genes: WP_087171240.1